One subsystem of Pseudomonas putida KT2440 (brsynth/rptools), a genome-scale metabolic model of Pseudomonas putida KT2440: 3 reactions and 3 genes.

reaction | equation | compartment | EC | gene rule | PMID
RD2D08FFF | H(+) + 5-guanidino-2-oxopentanoate -> CO2 + 4-guanidinobutanal | cytoplasm | 4.1.1.75 | Q88N22_PSEPK | -
R43708B72 | 4-guanidinobutanal + H2O + NAD(+) -> 2 H(+) + NADH + 4-guanidinobutanoate | cytoplasm | 1.2.1.54 | Q88CA3_PSEPK | -
R3F8608DC | 4-guanidinobutanoate + H2O -> urea + 4-aminobutanoate | cytoplasm | 3.5.3.7 | Q88EE2_PSEPK | -

Subsystem: metacyc:L-arginine degradation VIII (arginine oxidase pathway)